E. coli iJR904 (bioasp/meneco-pp): Glycine and Serine Metabolism
Organism: an organism or community that the file does not name
12 reactions.
The model file names no subsystems; reactions are grouped by the subsystem or pathway that their identifiers have in BiGG, VMH, KEGG or MetaCyc, so a group may be only a fragment of its pathway.

1. D-serine dehydrogenase
   NADP+ + ser-D ⇌ H+ + NADPH + 2-Aminomalonate semialdehyde  (cytosol)

2. L-serine dehydrogenase, EC 1.1.1.276
   NADP+ + ser-L ⇌ H+ + NADPH + 2-Aminomalonate semialdehyde  (cytosol)

3. N-methyltryptophan oxidase, EC 1.5.3.2
   N-Methyltryptophan + H2O + O2 → trp-L + Hydrogen peroxide + Formaldehyde  (cytosol)

4. Phosphoglycerate dehydrogenase, EC 1.1.1.95
   3-Phospho-D-glycerate + NAD+ → H+ + 3-Phosphohydroxypyruvate + NADH  (cytosol)

5. Phosphoserine transaminase, EC 2.6.1.52
   3-Phosphohydroxypyruvate + glu-L → 2-Oxoglutarate + pser-L  (cytosol)

6. Phosphoserine phosphatase (L-serine), EC 3.1.3.3
   H2O + pser-L → ser-L + Phosphate  (cytosol)

7. Glycine hydroxymethyltransferase, reversible, EC 2.1.2.1
   ser-L + 5,6,7,8-Tetrahydrofolate ⇌ 5,10-Methylenetetrahydrofolate + H2O + Glycine  (cytosol)

8. Glycine C-acetyltransferase, EC 2.3.1.29, 2.3.1.37
   Acetyl-CoA + Glycine ⇌ L-2-Amino-3-oxobutanoate + CoA  (cytosol)

9. L-serine deaminase, EC 4.3.1.15, 4.3.1.17, 4.3.1.19
   ser-L → Pyruvate + Ammonium  (cytosol)

10. Phospho-L-serine phosphatase (periplasmic), EC 3.1.3.3
   H2O + pser-L → Phosphate + ser-L  (periplasm)

11. Sarcosine oxidase, EC 1.5.3.1
   H2O + O2 + Sarcosine C3H7NO2 → Hydrogen peroxide + Formaldehyde + Glycine  (cytosol)

12. L-threonine dehydrogenase, EC 1.1.1.103
   NAD+ + thr-L → L-2-Amino-3-oxobutanoate + H+ + NADH  (cytosol)